One subsystem of Shewanella_putrefaciens_CN-32_SEED_model (yw595/SEED), a genome-scale metabolic model of Shewanella putrefaciens: 6 reactions and 8 genes.

1. Oxaloacetate carboxy-lyase, EC 4.1.1.3
   Oxaloacetate + H+ => CO2 + Pyruvate  (cytosol)
   Genes: peg.1061 and peg.1062 and peg.1063

2. ATP:pyruvate O2-phosphotransferase, EC 2.7.1.40
   ATP + Pyruvate <=> ADP + Phosphoenolpyruvate  (cytosol)
   Genes: peg.1957

3. ATP:pyruvate,water phosphotransferase, EC 2.7.9.2
   H2O + ATP + Pyruvate => Phosphate + AMP + Phosphoenolpyruvate + H+  (cytosol)
   Genes: peg.2352

4. (S)-Malate:NADP+ oxidoreductase(oxaloacetate-decarboxylating), EC 1.1.1.39
   NAD + L-Malate => NADH + CO2 + Pyruvate  (cytosol)
   Genes: peg.809

5. (S)-Malate:NADP+ oxidoreductase(oxaloacetate-decarboxylating), EC 1.1.1.39
   NADP + L-Malate => NADPH + CO2 + Pyruvate  (cytosol)
   Genes: peg.566

6. ATP:oxaloacetate carboxy-lyase (transphosphorylating), EC 4.1.1.49
   ATP + Oxaloacetate + H+ => ADP + CO2 + Phosphoenolpyruvate  (cytosol)
   Genes: peg.3746

Subsystem: Pyruvate metabolism I: anaplerotic reactions, PEP